Organism: Rattus norvegicus
Category: Metabolite Pathway / Metabolic

Description
A triglyceride (TG, triacylglycerol, TAG, or triacylglyceride) is an ester derived from glycerol and three fatty acids. Triglycerides are the main constituents of body fat in humans and other animals, as well as vegetable fat. They are also present in the blood to enable the bidirectional transference of adipose fat and blood glucose from the liver, and are a major component of human skin oils (Wikipedia). De novo biosynthesis of triglycerides is also known as the phosphatidic acid pathway, and it is mainly associated with the liver and adipose tissue. All membrane-localized enzymes are coloured dark green in the image. First, dihydroxyacetone phosphate (or glycerone phosphate) from glycolysis is used by the cytosolic enzyme glycerol-3-phosphate dehydrogenase [NAD(+)] to synthesize sn-glycerol 3-phosphate. Second, the mitochondrial outer membrane enzyme glycerol-3-phosphate acyltransferase esterifies an acyl-group to the sn-1 position of sn-glycerol 3-phosphate to form 1-acyl-sn-glycerol 3-phosphate (lysophosphatidic acid or LPA). The next three steps are localized to the endoplasmic reticulum membrane. The enzyme 1-acyl-sn-glycerol-3-phosphate acyltransferase converts LPA into phosphatidic acid (1,2-diacyl-sn-glycerol 3-phosphate) by esterifying an acyl-group to the sn-2 position of the glycerol backbone. Next, magnesium-dependent phosphatidate phosphatase catalyzes the conversion of phosphatidic acid into diacylglycerol. Last, the enzyme diacylglycerol O-acyltransferase synthesizes triacylglycerol from diacylglycerol and a fatty acyl-CoA.

Proteins
Glycerol-3-phosphate dehydrogenase [NAD(+)] (Gpd1l, D3ZAP9); Glycerol-3-phosphate acyltransferase 2, mitochondrial (Gpat2, D3ZI76); 1-acylglycerol-3-phosphate O-acyltransferase 1; Lipin 2; Diacylglycerol O-acyltransferase 1 (Dgat1, Q9ERM3)

Metabolites
Coenzyme A; DG(20:3(5Z,8Z,11Z)/20:3(5Z,8Z,11Z)/0:0); Dihydroxyacetone phosphate; Glycerol 3-phosphate; Hydrogen Ion; LPA(20:3(5Z,8Z,11Z)/0:0); Meadoyl-CoA; NAD; NADH; PA(20:3(5Z,8Z,11Z)/20:3(5Z,8Z,11Z)); Phosphate; TG(20:3(5Z,8Z,11Z)/20:3(5Z,8Z,11Z)/24:0); Tetracosanoyl-CoA; Water

Reactions
1. NADH + Dihydroxyacetone phosphate + Hydrogen Ion => NAD + Glycerol 3-phosphate; catalysed by Glycerol-3-phosphate dehydrogenase [NAD(+)], cytoplasmic (Gpd1l)
2. Meadoyl-CoA + Glycerol 3-phosphate => Coenzyme A + LPA(20:3(5Z,8Z,11Z)/0:0); catalysed by Glycerol-3-phosphate acyltransferase 2, mitochondrial (Gpat2)
3. Transport: LPA(20:3(5Z,8Z,11Z)/0:0) [Mitochondrial Outer Membrane] => LPA(20:3(5Z,8Z,11Z)/0:0) [Endoplasmic Reticulum Membrane]
4. Meadoyl-CoA + LPA(20:3(5Z,8Z,11Z)/0:0) => Coenzyme A + PA(20:3(5Z,8Z,11Z)/20:3(5Z,8Z,11Z)); catalysed by 1-acylglycerol-3-phosphate O-acyltransferase 1
5. Water + PA(20:3(5Z,8Z,11Z)/20:3(5Z,8Z,11Z)) => DG(20:3(5Z,8Z,11Z)/20:3(5Z,8Z,11Z)/0:0) + Phosphate; catalysed by Lipin 2
6. Tetracosanoyl-CoA + DG(20:3(5Z,8Z,11Z)/20:3(5Z,8Z,11Z)/0:0) => Coenzyme A + TG(20:3(5Z,8Z,11Z)/20:3(5Z,8Z,11Z)/24:0); catalysed by Diacylglycerol O-acyltransferase (Dgat1)

Linked pathways
Glycolysis via Dihydroxyacetone phosphate

References
PMID 15057822, PMID 22673903

Pathway: De Novo Triacylglycerol Biosynthesis TG(20:3(5Z,8Z,11Z)/20:3(5Z,8Z,11Z)/24:0) (SMP0091877, PW092898)